Prokaryote_Universal (emmamglass/reconstructor): aerobic respiration III (alternative oxidase pathway)
Organism: an organism or community that the file does not name
4 reactions.
The model file names no subsystems; reactions are grouped by the subsystem or pathway that their identifiers have in BiGG, VMH, KEGG or MetaCyc, so a group may be only a fragment of its pathway.

- O2 + 2 UQH2 <=> 2 H2O + 2 UQ in the cytosol. cyanide-insensitive oxidase (EC 1.10.3.11), no gene assigned.
- O2 + 2 UQH2 <=> 2 H2O + 2 UQ in the cytosol. cyanide-insensitive oxidase (EC 1.10.3.11), no gene assigned.
- Oxidized-Ferroproteins + UQH2 <=> 2 H+ + Reduced-Ferroproteins + UQ in the cytosol. RXN-6883 (EC 1.-.-.-), no gene assigned.
- Oxidized-Ferroproteins + UQH2 <=> 2 H+ + Reduced-Ferroproteins + UQ in the cytosol. RXN-6883 (EC 1.-.-.-), no gene assigned.